One subsystem of P_copri_DSM18205 (cumbof/muODE), a genome-scale metabolic model of an organism or community that the file does not name: 4 reactions and 2 genes.

reaction | equation | compartment | EC | gene rule | PMID
1,2-Ethanediol:NAD+ oxidoreductase | NAD + 1,2-Ethanediol <=> H+ + NADH + Glycolaldehyde | cytosol | 1.1.1.77 | NZ_GG662007_1_281 or NZ_GG662014_1_427 | -
Propane-1,2-diol:NAD+ oxidoreductase | NAD + 1,2-Propanediol <=> H+ + NADH + L-Lactaldehyde | cytosol | 1.1.1.77 | NZ_GG662007_1_281 or NZ_GG662014_1_427 | -
(S)-Propane-1,2-diol:NAD+ oxidoreductase | NAD + (2S)-propane-1,2-diol <=> H+ + NADH + L-Lactaldehyde | cytosol | 1.1.1.77 | NZ_GG662007_1_281 or NZ_GG662014_1_427 | -
(R)-Propane-1,2-diol:NAD+ oxidoreductase | NAD + (R)-1,2-Propanediol <=> H+ + NADH + D-Lactaldehyde | cytosol | 1.1.1.77 | NZ_GG662007_1_281 or NZ_GG662014_1_427 | -

Subsystem: FUCDEGRA-NP